KBase model GCF_000203835.1: Valine, leucine and isoleucine degradation
Organism: Streptomyces coelicolor A3(2)
24 reactions and 44 genes.
The model file names no subsystems; reactions are grouped by the subsystem or pathway that their identifiers have in BiGG, VMH, KEGG or MetaCyc, so a group may be only a fragment of its pathway.

reaction | equation | compartment | EC | gene rule | PMID
rxn02933_c0: (2S,3S)-3-hydroxy-2-methylbutanoyl-CoA:NAD+ oxidoreductase | NAD + 2-methyl-3-hydroxy-butyryl-CoA <-> NADH + H+ + 2-Methylacetoacetyl-CoA | cytosol | 1.1.1.178, 1.1.1.35 | SCO1591 and SCO6026 and SCO6732 and SCO6789 and SCO0984 and SCO5072 and SCO6297 and SCO5385 and SCO6475 | -
rxn00676_c0: acetyl-CoA:propanoyl-CoA 2-C-acetyltransferase | Acetyl-CoA + Propionyl-CoA <-> CoA + 2-Methylacetoacetyl-CoA | cytosol | 2.3.1.16, 2.3.1.9 | SCO6731 and SCO3079 and SCO4502 and SCO1324 and SCO6788 and SCO5399 and SCO6027 | -
rxn01925_c0: 2-methylpropanoyl-CoA:enzyme N6-(dihydrolipoyl)lysine S-(2-methylpropanoyl)transferase | Dihydrolipoamide + Isobutyryl-CoA <-> CoA + S-(2-Methylpropionyl)-dihydrolipoamide | cytosol | 2.3.1.168 | SCO7123 and SCO2181 and SCO3829 and SCO3815 | -
rxn07431_c0: rxn07431 | Lipoamide + 2-Methyl-1-hydroxypropyl-TPP <-> TPP + S-(2-Methylpropionyl)-dihydrolipoamide | cytosol | 1.2.4.4 | SCO3831 and SCO3817 and SCO3816 and SCO3830 | -
rxn07434_c0: rxn07434 | TPP + H+ + 3MOP -> CO2 + 2-Methyl-1-hydroxybutyl-TPP | cytosol | 1.2.4.4 | SCO3831 and SCO3816 and SCO3817 and SCO3830 | -
rxn07435_c0: rxn07435 | Lipoamide + 2-Methyl-1-hydroxybutyl-TPP <-> TPP + S-(2-Methylbutanoyl)-dihydrolipoamide-E | cytosol | 1.2.4.4 | SCO3817 and SCO3831 and SCO3830 and SCO3816 | -
rxn07433_c0: rxn07433 | Lipoamide + 3-Methyl-1-hydroxybutyl-TPP <-> TPP + S-(3-Methylbutanoyl)-dihydrolipoamide-E | cytosol | 1.2.4.4 | SCO3831 and SCO3816 and SCO3817 and SCO3830 | -
rxn07430_c0: rxn07430 | TPP + H+ + 3-Methyl-2-oxobutanoate -> CO2 + 2-Methyl-1-hydroxypropyl-TPP | cytosol | 1.2.4.4 | SCO3831 and SCO3817 and SCO3816 and SCO3830 | -
rxn07432_c0: rxn07432 | TPP + H+ + 4MOP <-> CO2 + 3-Methyl-1-hydroxybutyl-TPP | cytosol | 1.2.4.4 | SCO3831 and SCO3816 and SCO3817 and SCO3830 | -
rxn06586_c0: 3-methylbutanoyl-CoA:enzyme N6-(dihydrolipoyl)lysine S-(3-methylbutanoyl)transferase | Dihydrolipoamide + Isovaleryl-CoA <-> CoA + S-(3-Methylbutanoyl)-dihydrolipoamide-E | cytosol | 2.3.1.168 | SCO7123 and SCO2181 and SCO3829 and SCO3815 | -
rxn06335_c0: (S)-2-methylbutanoyl-CoA:enzyme N6-(dihydrolipoyl)lysine S-(2-methylbutanoyl)transferase | Dihydrolipoamide + 2-Methylbutyryl-CoA <-> CoA + S-(2-Methylbutanoyl)-dihydrolipoamide-E | cytosol | 2.3.1.168 | SCO7123 and SCO2181 and SCO3815 and SCO3829 | -
rxn01504_c0: (S)-3-Hydroxy-3-methylglutaryl-CoA hydro-lyase (trans-3-methylglutaconyl-CoA-forming) | HMG-CoA <-> H2O + 3-Methylglutaconyl-CoA | cytosol | 4.2.1.18 | SCO4384 and SCO4930 | -
rxn02889_c0: 3-Methylcrotonoyl-CoA:carbon-dioxide ligase (ADP-forming) | ATP + H2CO3 + Dimethylacryloyl-CoA <-> ADP + Phosphate + H+ + 3-Methylglutaconyl-CoA | cytosol | 6.4.1.4 | (SCO2777 and SCO4381) or (SCO4380 and SCO2776) | -
rxn01575_c0: L-Isoleucine:2-oxoglutarate aminotransferase | 2-Oxoglutarate + L-Isoleucine <-> L-Glutamate + 3MOP | cytosol | 2.6.1.42 | SCO5523 | -
rxn00903_c0: L-Valine:2-oxoglutarate aminotransferase | 2-Oxoglutarate + L-Valine <-> L-Glutamate + 3-Methyl-2-oxobutanoate | cytosol | 2.6.1.42, 2.6.1.6 | SCO5523 | -
rxn00806_c0: L-Leucine:2-oxoglutarate aminotransferase | 2-Oxoglutarate + L-Leucine <-> L-Glutamate + 4MOP | cytosol | 2.6.1.42, 2.6.1.6, 2.6.1.67 | SCO5523 | -
rxn00804_c0: L-leucine:NAD+ oxidoreductase(deaminating) | H2O + NAD + L-Leucine <-> NADH + NH3 + H+ + 4MOP | cytosol | 1.4.1.9 | SCO4089 | -
rxn01045_c0: L-Valine:NAD+ oxidoreductase(deaminating) | H2O + NAD + L-Valine <-> NADH + NH3 + H+ + 3-Methyl-2-oxobutanoate | cytosol | 1.4.1.-, 1.4.1.23, 1.4.1.9 | SCO4089 | -
rxn02949_c0: (S)-3-Hydroxyisobutyryl-CoA hydro-lyase | H2O + Methacrylyl-CoA <-> (S)-3-Hydroxyisobutyryl-CoA | cytosol | 4.2.1.17 | SCO6026 and SCO5459 and SCO6748 and SCO0364 and SCO5979 and SCO1838 and SCO5144 | -
rxn02934_c0: (2S,3S)-3-Hydroxy-2-methylbutanoyl-CoA hydro-liase | 2-methyl-3-hydroxy-butyryl-CoA <-> H2O + Tiglyl-CoA | cytosol | 4.2.1.17 | (SCO6026 and SCO5459 and SCO6748 and SCO0364 and SCO5979 and SCO1838 and SCO5144) or (SCO6732 and SCO6789) | -
rxn01996_c0: Methylmalonyl-CoA epimerase | L-methylmalonyl-CoA <-> D-methylmalonyl-CoA | cytosol | 5.1.99.1 | SCO5398 | -
rxn02866_c0: 3-Methylbutanoyl-CoA:(acceptor) 2,3-oxidoreductase | FADH2 + Dimethylacryloyl-CoA -> FAD + H+ + Isovaleryl-CoA | cytosol | 1.3.8.4, 1.3.99.10, 1.3.99.3 | SCO2779 | -
rxn02925_c0: L-Alanine:3-oxopropanoate aminotransferase | L-Alanine + 3-Oxo-2-methylpropanoate <-> Pyruvate + L-3-Amino-isobutyrate | cytosol | 2.6.1.18 | SCO5655 | -
rxn00602_c0: (R)-Methylmalonyl-CoA CoA-carbonylmutase | L-methylmalonyl-CoA <-> Succinyl-CoA | cytosol | 5.4.99.2 | SCO6832 and SCO5415 and SCO4869 | -